Pathway: Biosynthesis of various plant secondary metabolites - Mycobacterium tuberculosis CCDC5180
KEGG pathway mtl00999
Organism: Mycobacterium tuberculosis CCDC5180 (Prokaryotes > Bacteria > Actinomycetota > Mycobacterium)
The steps and any description are KEGG's general ones. This genome's genes are matched to them by orthology.
Class: Metabolism > Biosynthesis of other secondary metabolites

Reactions
* L-Methionine => S-Adenosyl-L-methionine. Orthophosphate + Diphosphate + S-Adenosyl-L-methionine <=> ATP + L-Methionine + H2O (R00177, EC 2.5.1.6). Catalysed by S-adenosylmethionine synthetase: CCDC5180_1281.
* cis-beta-D-Glucosyl-2-hydroxycinnamate => cis-2-Hydroxycinnamate. cis-beta-D-Glucosyl-2-hydroxycinnamate + H2O <=> cis-2-Hydroxycinnamate + D-Glucose (R04998, EC 3.2.1.21). Catalysed by beta-glucosidase: CCDC5180_0170.
